type IV lipoteichoic acid biosynthesis (S. pneumoniae) in Segatella copri DSM 18205
Subsystem of Generated by homology with MetaCyc database (JunGeng/Microbiota-D3), a genome-scale metabolic model of Segatella copri DSM 18205. It holds 3 reactions and 3 genes.

reaction | equation | compartment | EC | gene rule | PMID
2.7.7.40-RXN: ribitol-5-phosphate cytidylyltransferase;D-ribitol-5-phosphate cytidylyltransferase | D-ribitol 5-phosphate + CTP + H+ -> CDP-ribitol + diphosphate | system | 2.7.7.40 | LK433_RS03470 [WP_006847961.1] | -
RXN-18046: GalNAc-GalNAc-Rbo-P-Glc-AATGal-PP-undecaprenol phosphocholine transferase | CDP-choline + GalNAc-GalNAc-(Rib-ol)-P-Glc-AATGal-PP-undecaprenol -> CMP + (Chol-P-GalNAc)-GalNAc-(Rib-ol)-P-Glc-AATGal-PP-undecaprenol + H+ | system | - | LK433_RS03340 [WP_006847988.1] | -
RXN-18044: Rbo-P-Glc-AATGal-PP-undecaprenol N-acetyl-D-galactosamine transferase | UDP-N-acetyl-alpha-D-galactosamine + (Rib-ol)-P-Glc-AATGal-PP-undecaprenol -> GalNAc-(Rib-ol)-P-Glc-AATGal-PP-undecaprenol + H+ + UDP | system | - | LK433_RS02415 [WP_006848233.1] | -